iAN840m (opencobra/cobratoolbox): Phenylalanine Metabolism
Organism: an organism or community that the file does not name
4 reactions and 4 genes.

- L Aspartate + Prephenate_C10H8O6 => L Arogenate + Oxaloacetate_C4H2O5 in the cytosol. L Aspartate:2 oxoglutarate aminotransferase (EC 2.6.1.57), encoded by tyrB.
- L Arogenate + H_H <=> CO2_CO2 + H2O_H2O + L Phenylalanine in the cytosol. L Arogenate hydro lyase (decarboxylating) (EC 4.2.1.51), encoded by pheA. Closed in the default model.
- FAD + H2O_H2O + D Phenylalanine => FADH2 + Ammonium_H4N + Phenylpyruvate_C9H7O3 in the cytosol. D Amino acid dehydrogenase (EC 1.4.99.1), encoded by dadA1.
- H_H + L Phenylalanine => CO2_CO2 + Phenylethylamine_C8H12N in the cytosol. Phenylalanine_decarboxylase (EC 4.1.1.28), encoded by dcd1.

Genes: dadA1, pheA, tyrB, dcd1